# Cardiolipin Biosynthesis CL(i-13:0/a-21:0/a-15:0/a-17:0) (SMP0056273, PW057191)

Organism: Homo sapiens
Category: Disease

## Description
Cardiolipin (CL) is an important component of the inner mitochondrial membrane where it constitutes about 20% of the total lipid composition. It is essential for the optimal function of numerous enzymes that are involved in mitochondrial energy metabolism. (Wikipedia) Cardiolipin biosynthesis occurs mainly in the mitochondria, but there also exists an alternative synthesis route for CDP-diacylglycerol that takes place in the endoplasmic reticulum. This second route may supplement this pathway. All membrane-localized enzymes are coloured dark green in the image. First, dihydroxyacetone phosphate (or glycerone phosphate) from glycolysis is used by the cytosolic enzyme glycerol-3-phosphate dehydrogenase [NAD(+)] to synthesize sn-glycerol 3-phosphate. Second, the mitochondrial outer membrane enzyme glycerol-3-phosphate acyltransferase esterifies an acyl-group to the sn-1 position of sn-glycerol 3-phosphate to form 1-acyl-sn-glycerol 3-phosphate (lysophosphatidic acid or LPA). Third, the enzyme 1-acyl-sn-glycerol-3-phosphate acyltransferase converts LPA into phosphatidic acid (PA or 1,2-diacyl-sn-glycerol 3-phosphate) by esterifying an acyl-group to the sn-2 position of the glycerol backbone. PA is then transferred to the inner mitochondrial membrane to continue cardiolipin synthesis. Fourth, magnesium-dependent phosphatidate cytidylyltransferase catalyzes the conversion of PA into CDP-diacylglycerol. Fifth, CDP-diacylglycerol--glycerol-3-phosphate 3-phosphatidyltransferase synthesizes phosphatidylglycerophosphate (PGP). Sixth, phosphatidylglycerophosphatase and protein-tyrosine phosphatase dephosphorylates PGP to form phosphatidylglycerol (PG). Last, cardiolipin synthase catalyzes the synthesis of cardiolipin by transferring a phosphatidyl group from a second CDP-diacylglycerol to PG. It requires a divalent metal cation cofactor. Newly synthesized cardiolipins undergo remodeling, a process carried out by the enzyme tafazzin. A mutated tafazzin gene disrupts this post-synthetic remodeling and causes Barth syndrome (BTHS), an X-linked human disease (PMID: 16973164). BTHS patients seem to lack acyl specificity and consequently, many potential cardiolipin species can exist (PMID: 16226238).

## Reactions
1. NADH + Dihydroxyacetone phosphate + Hydrogen Ion => NAD + Glycerol 3-phosphate; catalysed by Glycerol-3-phosphate dehydrogenase [NAD(+)], cytoplasmic (GPD1)
2. Isotridecanoyl-CoA + Glycerol 3-phosphate => Coenzyme A + LPA(i-13:0/0:0); catalysed by Glycerol-3-phosphate acyltransferase 1, mitochondrial (GPAM)
3. LPA(i-13:0/0:0) + Anteisoheneicosanoyl-CoA => Coenzyme A + PA(i-13:0/a-21:0); catalysed by 1-acyl-sn-glycerol-3-phosphate acyltransferase epsilon (AGPAT5)
4. Cytidine triphosphate + PA(i-13:0/a-21:0) => Pyrophosphate + CDP-DG(i-13:0/a-21:0); catalysed by Phosphatidate cytidylyltransferase 2 (CDS2); EC 2.7.7.41
5. CDP-DG(i-13:0/a-21:0) + Glycerol 3-phosphate => Cytidine monophosphate + PGP(i-13:0/a-21:0); catalysed by CDP-diacylglycerol--glycerol-3-phosphate 3-phosphatidyltransferase, mitochondrial (PGS1); EC 2.7.8.5
6. PGP(i-13:0/a-21:0) + Water => PG(i-13:0/a-21:0) + Phosphate; catalysed by Phosphatidylglycerophosphatase and protein-tyrosine phosphatase 1 (PTPMT1)
7. PG(i-13:0/a-21:0) + CDP-DG(a-15:0/a-17:0) => Cytidine monophosphate + CL(i-13:0/a-21:0/a-15:0/a-17:0); catalysed by Cardiolipin synthase (CRLS1)

## Linked pathways
Glycolysis via Dihydroxyacetone phosphate

## Proteins
Phosphatidate cytidylyltransferase 2 (CDS2, O95674); Cardiolipin synthase (CRLS1, Q9UJA2); CDP-diacylglycerol--glycerol-3-phosphate 3-phosphatidyltransferase, mitochondrial (PGS1, Q32NB8); Glycerol-3-phosphate acyltransferase 1, mitochondrial (GPAM, Q9HCL2); Glycerol-3-phosphate dehydrogenase [NAD(+)], cytoplasmic (GPD1, P21695); Phosphatidylglycerophosphatase and protein-tyrosine phosphatase 1 (PTPMT1, Q8WUK0); 1-acyl-sn-glycerol-3-phosphate acyltransferase epsilon (AGPAT5, Q9NUQ2)

## Metabolites
Anteisoheneicosanoyl-CoA; CDP-DG(a-15:0/a-17:0); CDP-DG(i-13:0/a-21:0); CL(i-13:0/a-21:0/a-15:0/a-17:0); Coenzyme A; Cytidine monophosphate; Cytidine triphosphate; Dihydroxyacetone phosphate; Glycerol 3-phosphate; Hydrogen Ion; Isotridecanoyl-CoA; LPA(i-13:0/0:0); NAD; NADH; PA(i-13:0/a-21:0); PG(i-13:0/a-21:0); PGP(i-13:0/a-21:0); Phosphate; Pyrophosphate; Water

## References
PMID 16678169, PMID 21173190, PMID 22409430, PMID 18238778, PMID 16460752, PMID 24549054, PMID 7772607, PMID 14702039, PMID 17974005